One subsystem of Eubacterium hallii DSM 3353 (cgj-tang/MAMBO_MCMC_run), a genome-scale metabolic model of Anaerobutyricum hallii DSM 3353: 4 reactions.
The model file names no subsystems; reactions are grouped by the subsystem or pathway that their identifiers have in BiGG, VMH, KEGG or MetaCyc, so a group may be only a fragment of its pathway.

reaction | equation | compartment | EC | gene rule | PMID
Inulin degradation by beta-2->1-fructanase | 29 Water + Chicory inulin, 30 monosaccharide units (29 fru, 1 glc) on average => 29 D-Fructose + D-glucose | cytosol | - | - | -
Beta-2-1 fructan degradation, extracellular | 2 Water + Kestose (2 fru, 1 glc inulin-type fructo-oligosaccharide) => 2 D-Fructose + D-glucose | extracellular | 3.2.1.65 | - | -
Beta-2-1 fructan degradation, extracellular | 4 Water + Kestopentaose (4 fru, 1 glc inulin-type fructo-oligosaccharide) => 4 D-Fructose + D-glucose | extracellular | 3.2.1.65 | - | -
Beta-2-1 fructan degradation, extracellular | 3 Water + Kestotetraose (3 fru, 1 glc inulin-type fructo-oligosaccharide) => 3 D-Fructose + D-glucose | extracellular | 3.2.1.65 | - | -

Subsystem: Plant polysaccharide degradation